Cardiolipin Biosynthesis CL(18:0/18:2(9Z,12Z)/20:3(11Z,14Z,17Z)/20:3(11Z,14Z,17Z)) (SMP0650163)

Organism: Rattus norvegicus
Category: Metabolite Pathway / Metabolic

Summary:
Cardiolipin (CL) is an important component of the inner mitochondrial membrane where it constitutes about 20% of the total lipid composition. It is essential for the optimal function of numerous enzymes that are involved in mitochondrial energy metabolism (Wikipedia). Cardiolipin biosynthesis occurs mainly in the mitochondria, but there also exists an alternative synthesis route for CDP-diacylglycerol that takes place in the endoplasmic reticulum. This second route may supplement this pathway. All membrane-localized enzymes are coloured dark green in the image. First, dihydroxyacetone phosphate (or glycerone phosphate) from glycolysis is used by the cytosolic enzyme glycerol-3-phosphate dehydrogenase [NAD(+)] to synthesize sn-glycerol 3-phosphate. Second, the mitochondrial outer membrane enzyme glycerol-3-phosphate acyltransferase esterifies an acyl-group to the sn-1 position of sn-glycerol 3-phosphate to form 1-acyl-sn-glycerol 3-phosphate (lysophosphatidic acid or LPA). Third, the enzyme 1-acyl-sn-glycerol-3-phosphate acyltransferase converts LPA into phosphatidic acid (PA or 1,2-diacyl-sn-glycerol 3-phosphate) by esterifying an acyl-group to the sn-2 position of the glycerol backbone. PA is then transferred to the inner mitochondrial membrane to continue cardiolipin synthesis. Fourth, magnesium-dependent phosphatidate cytidylyltransferase catalyzes the conversion of PA into CDP-diacylglycerol. Fifth, CDP-diacylglycerol--glycerol-3-phosphate 3-phosphatidyltransferase synthesizes phosphatidylglycerophosphate (PGP). Sixth, phosphatidylglycerophosphatase and protein-tyrosine phosphatase dephosphorylates PGP to form phosphatidylglycerol (PG). Last, cardiolipin synthase catalyzes the synthesis of cardiolipin by transferring a phosphatidyl group from a second CDP-diacylglycerol to PG. It requires a divalent metal cation cofactor.